Pathway: Lipoarabinomannan (LAM) biosynthesis - Mycobacterium tuberculosis variant bovis AF2122/97
KEGG pathway mbo00571
Organism: Mycobacterium tuberculosis variant bovis AF2122/97 (Prokaryotes > Bacteria > Actinomycetota > Mycobacterium)
Genes are placed on KEGG's reference pathway by orthology. The organism may not use every step.
Class: Metabolism > Glycan biosynthesis and metabolism

[Reactions]
* Tetraacylated phosphatidyl-myo-inositol dimannoside => Tetraacylated phosphatidyl-myo-inositol trimannoside. GDP-D-mannose + Tetraacylated phosphatidyl-myo-inositol dimannoside <=> GDP + Tetraacylated phosphatidyl-myo-inositol trimannoside (R11995, EC 2.4.1.-). Catalysed by alpha-1,6-mannosyltransferase: BQ2027_MB1785C.
* beta-D-Mannosylphosphodecaprenol + Triacylated phosphatidyl-myo-inositol tetramannoside => Triacylated phosphatidyl-myo-inositol pentamannoside. beta-D-Mannosylphosphodecaprenol + Triacylated phosphatidyl-myo-inositol tetramannoside <=> Decaprenol phosphate + Triacylated phosphatidyl-myo-inositol pentamannoside (R11997, EC 2.4.1.-). Catalysed by alpha-1,2-mannosyltransferase: pime (BQ2027_MB1190).
* beta-D-Mannosylphosphodecaprenol + Tetraacylated phosphatidyl-myo-inositol tetramannoside => Tetraacylated phosphatidyl-myo-inositol pentamannoside. beta-D-Mannosylphosphodecaprenol + Tetraacylated phosphatidyl-myo-inositol tetramannoside <=> Decaprenol phosphate + Tetraacylated phosphatidyl-myo-inositol pentamannoside (R11998, EC 2.4.1.-). Catalysed by alpha-1,2-mannosyltransferase: pime.
* GDP-D-mannose + 1-Phosphatidyl-D-myo-inositol => Phosphatidyl-myo-inositol monomannoside. GDP-D-mannose + 1-Phosphatidyl-D-myo-inositol <=> GDP + Phosphatidyl-myo-inositol monomannoside (R12038, EC 2.4.1.345). Catalysed by phosphatidyl-myo-inositol alpha-mannosyltransferase: pimA (BQ2027_MB2642C).
* Phosphatidyl-myo-inositol monomannoside => Triacylated phosphatidyl-myo-inositol monomannoside. Acyl-CoA + Phosphatidyl-myo-inositol monomannoside <=> CoA + Triacylated phosphatidyl-myo-inositol monomannoside (R12039, EC 2.3.1.265). Catalysed by phosphatidylinositol dimannoside acyltransferase: BQ2027_MB2643C.
* Triacylated phosphatidyl-myo-inositol monomannoside => Triacylated phosphatidyl-myo-inositol dimannoside. GDP-D-mannose + Triacylated phosphatidyl-myo-inositol monomannoside <=> GDP + Triacylated phosphatidyl-myo-inositol dimannoside (R12041, EC 2.4.1.346). Catalysed by phosphatidyl-myo-inositol dimannoside synthase: pimb (BQ2027_MB2211C).
* Triacylated phosphatidyl-myo-inositol dimannoside => Triacylated phosphatidyl-myo-inositol trimannoside. GDP-D-mannose + Triacylated phosphatidyl-myo-inositol dimannoside <=> GDP + Triacylated phosphatidyl-myo-inositol trimannoside (R11994, EC 2.4.1.-). Catalysed by alpha-1,6-mannosyltransferase: BQ2027_MB1785C.
* Phosphatidyl-myo-inositol monomannoside => Phosphatidyl-myo-inositol dimannoside. GDP-D-mannose + Phosphatidyl-myo-inositol monomannoside <=> GDP + Phosphatidyl-myo-inositol dimannoside (R12040, EC 2.4.1.346). Catalysed by phosphatidyl-myo-inositol dimannoside synthase: pimb.
* Phosphatidyl-myo-inositol dimannoside => Triacylated phosphatidyl-myo-inositol dimannoside. Acyl-CoA + Phosphatidyl-myo-inositol dimannoside <=> CoA + Triacylated phosphatidyl-myo-inositol dimannoside (R12042, EC 2.3.1.265). Catalysed by phosphatidylinositol dimannoside acyltransferase: BQ2027_MB2643C.

[Other genes on the map]
* BQ2027_MB1661C: probable mannosyltransferase. probable conserved transmembrane protein. [K14340; EC 2.4.1.-]
* mpta (BQ2027_MB2196): alpha(1->6)mannosyltransferase. possible conserved integral membrane protein. [K14337; EC 2.4.1.-]
* BQ2027_MB1494C: POSSIBLE CONSERVED INTEGRAL MEMBRANE PROTEIN [K14339; EC 2.4.1.-]
* BQ2027_MB2203: alpha(1->2)mannosyltransferase [K13671; EC 2.4.1.-]
* embC (BQ2027_MB3822): INTEGRAL MEMBRANE INDOLYLACETYLINOSITOL ARABINOSYLTRANSFERASE EMBC (ARABINOSYLINDOLYLACETYLINOSITOL SYNTHASE) [K11387; EC 2.4.2.-]
* aftb (BQ2027_MB3835C): possible arabinofuranosyltransferase aftb [K13687; EC 2.4.2.-]
* aftc (BQ2027_MB2692): possible arabinofuranosyltransferase aftc [K16647; EC 2.4.2.47]
* aftd (BQ2027_MB0241C): possible arabinofuranosyltransferase aftd [K16648; EC 2.4.2.-]
* BQ2027_MB0555C: PROBABLE CONSERVED INTEGRAL MEMBRANE PROTEIN [K23176]
